One subsystem of 1234380.3 (emmamglass/PATHGENN), a genome-scale metabolic model of Cutibacterium acnes C1: 11 reactions and 23 genes.
The model file names no subsystems; reactions are grouped by the subsystem or pathway that their identifiers have in BiGG, VMH, KEGG or MetaCyc, so a group may be only a fragment of its pathway.
Gene identifiers with a prefix, such as pak:HMPREF0675_5194, appear to be sequence matches in KEGG and can belong to other species.

1. 2-Keto-4-Hydroxyglutaric Aldolase, EC 4.1.3.16, 4.1.3.42
   4-Hydroxy-2-oxoglutarate <=> Glyoxalate + Pyruvate  (cytosol)
   Genes: pak:HMPREF0675_5194 or pak:HMPREF0675_3412

2. Glycolate dehydrogenase (NAD), EC 1.1.1.26, 1.1.1.29, 1.1.99.14
   NAD + Glycolate <=> NADH + Glyoxalate + H+  (cytosol)
   Genes: pak:HMPREF0675_5326

3. (3R)-3-Hydroxybutanoyl-CoA hydro-lyase, EC 4.2.1.55
   (R)-3-Hydroxybutanoyl-CoA <=> H2O + Crotonyl-CoA  (cytosol)
   Genes: afw:Anae109_2677

4. Formyltetrahydrofolate Hydrolase, EC 3.5.1.10
   H2O + 10-Formyltetrahydrofolate <=> Formate + H+ + Tetrahydrofolate  (cytosol)
   Genes: pac:PPA1739

5. Nad+ Oxidoreductase, EC 1.17.1.9, 1.2.1.2
   NAD + Formate => NADH + CO2  (cytosol)
   Genes: dsf:UWK_01281 or ttr:Tter_1538 or pfla:Pflav_032410

6. Aminomethyltransferase, EC 1.4.4.2, 1.8.1.4, 2.1.2.10
   NAD + Glycine + Tetrahydrofolate <=> NADH + CO2 + NH3 + 5-10-Methylenetetrahydrofolate  (cytosol)
   Genes: naj:B1756_10535 or pax:TIA2EST36_06080 or pak:HMPREF0675_3810 or dru:Desru_3401 or mac:MA_1652 or pak:HMPREF0675_3811 or pav:TIA2EST22_03765 or pav:TIA2EST22_05380

7. (2S)-ethylmalonyl-CoA epimerase, EC 5.1.99.1
   Ethylmalonyl-CoA <=> (2R)-ethylmalonyl-CoA  (cytosol)
   Genes: pak:HMPREF0675_4166

8. Oxalate Decarboxylase, EC 4.1.1.2
   Oxalate + H+ => CO2 + Formate  (cytosol)
   Genes: sno:Snov_3533

9. CAT, EC 1.11.1.21, 1.11.1.6
   2 H2O2 => 2 H2O + O2  (cytosol)
   Genes: pak:HMPREF0675_3100

10. Phosphoglycolate Phosphatase, Glyoxysomal, EC 3.1.3.18
   2-Phosphoglycolate + H2O => Phosphate + Glycolate  (cytosol)
   Genes: cgy:CGLY_10085

11. (S)-2-Hydroxy-Acid Oxidase, EC 1.1.3.15
   Glycolate + O2 => H2O2 + Glyoxalate  (cytosol)
   Genes: dsa:Desal_2571 or pak:HMPREF0675_3844 or ftc:DA46_2021

Genes: naj:B1756_10535, pax:TIA2EST36_06080, pak:HMPREF0675_3810, dru:Desru_3401, mac:MA_1652, pak:HMPREF0675_3811, pav:TIA2EST22_03765, pav:TIA2EST22_05380, pak:HMPREF0675_5194, pak:HMPREF0675_3412, dsf:UWK_01281, ttr:Tter_1538, pfla:Pflav_032410, afw:Anae109_2677, dsa:Desal_2571, pak:HMPREF0675_3844, ftc:DA46_2021, pac:PPA1739, pak:HMPREF0675_4166, pak:HMPREF0675_5326, sno:Snov_3533, pak:HMPREF0675_3100, cgy:CGLY_10085

Subsystem: Glyoxylate and dicarboxylate metabolism